One subsystem of R_gnavus (DriesClose/Validation-PaRMMoSaHN), a genome-scale metabolic model of an organism or community that the file does not name: 3 reactions and 3 genes.

1. pyruvate ferredoxin oxidoreductase, EC 1.2.7.1, 1.2.7.2
   H+ + CO2 + Acetyl-CoA + 2 Reducedferredoxin ⇌ Pyruvate + CoA + 2 Oxidizedferredoxin  (cytosol)

2. PDH2, EC 1.2.7.1, 1.2.7.2
   2 H+ + Pyruvate + FMN + CoA → CO2 + Acetyl-CoA + FMNH2  (cytosol)

3. 2-oxobutanoate:ferredoxin 2-oxidoreductase (CoA-propionylating), EC 1.2.7.1, 1.2.7.2
   CoA + 2-Oxobutyrate + 2 Oxidizedferredoxin → H+ + CO2 + Propionyl-CoA + 2 Reducedferredoxin  (cytosol)
   Genes: BPNJPA_01530 or BPNJPA_04975 or BPNJPA_11495

Genes: BPNJPA_01530, BPNJPA_04975, BPNJPA_11495

Subsystem: pyruvate fermentation to butanoate